genericHuman (SysBioChalmers/LiverCellMetabolismSimulation): Terpenoid backbone biosynthesis
Organism: Homo sapiens
17 reactions and 15 genes.

- acetoacetyl-CoA + acetyl-CoA + H2O -> CoA + HMG-CoA in the mitochondrion. HMR_1573 (EC 2.3.3.10), encoded by HMGCS1 or HMGCS2.
- farnesyl-PP + 7 isopentenyl-pPP -> all-trans-decaprenyl-diphosphate + 7 PPi in the cytosol. HMR_6901 (EC 2.5.1.91), encoded by PDSS1 or PDSS2.
- 4-hydroxybenzoate + all-trans-decaprenyl-diphosphate -> 3-decaprenyl-4-hydroxybenzoate + PPi in the mitochondrion. HMR_6903 (EC 2.5.1.39), encoded by COQ2.
- 3-decaprenyl-4-hydroxybenzoate + H+ + NADPH + O2 -> 3,4-dihydroxy-5-all-trans-decaprenylbenzoate + H2O + NADP+ in the mitochondrion. HMR_6904 (EC 1.14.13.-), encoded by COQ6.
- 3,4-dihydroxy-5-all-trans-decaprenylbenzoate + SAM -> 3-methoxy-4-hydroxy-5-all-trans-decaprenylbenzoate + SAH in the mitochondrion. HMR_6905 (EC 2.1.1.114), encoded by COQ3.
- 3-methoxy-4-hydroxy-5-all-trans-decaprenylbenzoate -> 2-methoxy-6-(all-trans-decaprenyl)phenol + CO2 in the mitochondrion. HMR_6906 (EC 4.1.1.-), no gene assigned.
- 2-methoxy-6-(all-trans-decaprenyl)phenol + 3 H+ + NADPH + O2 -> 2-methoxy-6-all trans-decaprenyl-2-methoxy-1,4-benzoquinol + H2O + NADP+ in the mitochondrion. HMR 6907 (EC 1.14.13.-), encoded by COQ6.
- 2-methoxy-6-all trans-decaprenyl-2-methoxy-1,4-benzoquinol + SAM -> 6-methoxy-3-methyl-2-all-trans-decaprenyl-1,4-benzoquinol + SAH in the mitochondrion. 2-Methoxy-6-Polyprenyl-1, 4-Benzoquinol Methylase (EC 2.1.1.201), encoded by COQ5.
- 6-methoxy-3-methyl-2-all-trans-decaprenyl-1,4-benzoquinol + H+ + NADPH + O2 -> 3-demethylubiquinol-10 + H2O + NADP+ in the mitochondrion. HMR 6909 (EC 1.14.-.-), encoded by COQ7.
- 3-demethylubiquinol-10 + SAM -> 2 H+ + SAH + ubiquinol in the mitochondrion. 3-Demethylubiquinol 3-O-Methyltransferase (EC 2.1.1.64), encoded by COQ3.
- H+ + NADH + phylloquinone -> NAD+ + phylloquinol in the cytosol. HMR_9722 (EC 1.6.5.2), encoded by NQO1.
- cysteine -> [protein]-L-cysteine + H2O in the cytosol. HMR_7165, no gene assigned.
- [protein]-L-cysteine + farnesyl-PP -> PPi + S-farnesyl-protein in the cytosol. HMR_7166 (EC 2.5.1.58), encoded by CHURC1-FNTB or FNTA or FNTB.
- H2O + S-farnesyl-protein -> [protein C terminal]-S-farnesyl-L-cysteine in the cytosol. HMR_7167 (EC 3.4.22.-), no gene assigned.
- [protein C terminal]-S-farnesyl-L-cysteine + SAM -> [protein C terminal]-S-farnesyl-L-cysteine-methyl ester + SAH in the cytosol. HMR_7168 (EC 2.1.1.100), encoded by ICMT.
- [protein C terminal]-S-farnesyl-L-cysteine-methyl ester + H2O -> farnesylcysteine in the cytosol. HMR_7169, no gene assigned.
- farnesylcysteine + H2O + O2 -> 2-trans,6-trans-farnesal + cysteine + H2O2 in the cytosol. HMR_7170 (EC 1.8.3.5, 1.8.3.6), encoded by PCYOX1.

Genes: HMGCS1, HMGCS2, PDSS1, PDSS2, COQ2, COQ6, COQ3, COQ5, COQ7, CHURC1-FNTB, FNTA, FNTB, ICMT, PCYOX1, NQO1